Cardiolipin Biosynthesis CL(15:0/18:2(9Z,11Z)/a-21:0/24:0) (SMP0221978)

Organism: Homo sapiens
Category: Metabolic

Reactions among these elements:
1. Dihydroxyacetone phosphate + NADH => Glycerol 3-phosphate + NAD; catalyst: Glycerol-3-phosphate dehydrogenase [NAD(+)], cytoplasmic (GPD1)
2. CDP-DG(15:0/15:0) + Glycerol 3-phosphate => PGP(15:0/15:0) + Cytidine monophosphate; catalyst: CDP-diacylglycerol--glycerol-3-phosphate 3-phosphatidyltransferase, mitochondrial

Proteins:
Glycerol-3-phosphate dehydrogenase [NAD(+)], cytoplasmic (GPD1, P21695); 1-Acyl-sn-glycerol-3-phosphate acyltransferase epsilon (AGPAT5, Q9NUQ2); Phosphatidate cytidylyltransferase 2 (CDS2, O95674); CDP-diacylglycerol--glycerol-3-phosphate 3-phosphatidyltransferase, mitochondrial (PGS1, Q32NB8); Phosphatidylglycerophosphatase and protein-tyrosine phosphatase 1 (PTPMT1, Q8WUK0); Cardiolipin synthase (CRLS1, Q9UJA2); Glycerol-3-phosphate acyltransferase

Genes in the diagram:
GPAM

Metabolites:
CDP-DG(15:0/15:0); Coenzyme A; Cytidine monophosphate; Cytidine triphosphate; Dihydroxyacetone phosphate; Glycerol 3-phosphate; Hydrogen Ion; LysoPA(15:0/0:0); NAD; NADH; Oleoyl-CoA; PA(15:0/15:0); PG(16:0/16:0); PGP(15:0/15:0); Phosphate; Pyrophosphate; Tetradecanoyl-CoA ; Water

Summary:
Cardiolipin (CL) is an important component of the inner mitochondrial membrane where it constitutes about 20% of the total lipid composition. It is essential for the optimal function of numerous enzymes that are involved in mitochondrial energy metabolism (Wikipedia). Cardiolipin biosynthesis occurs mainly in the mitochondria, but there also exists an alternative synthesis route for CDP-diacylglycerol that takes place in the endoplasmic reticulum. This second route may supplement this pathway. All membrane-localized enzymes are coloured dark green in the image. First, dihydroxyacetone phosphate (or glycerone phosphate) from glycolysis is used by the cytosolic enzyme glycerol-3-phosphate dehydrogenase [NAD(+)] to synthesize sn-glycerol 3-phosphate. Second, the mitochondrial outer membrane enzyme glycerol-3-phosphate acyltransferase esterifies an acyl-group to the sn-1 position of sn-glycerol 3-phosphate to form 1-acyl-sn-glycerol 3-phosphate (lysophosphatidic acid or LPA). Third, the enzyme 1-acyl-sn-glycerol-3-phosphate acyltransferase converts LPA into phosphatidic acid (PA or 1,2-diacyl-sn-glycerol 3-phosphate) by esterifying an acyl-group to the sn-2 position of the glycerol backbone. PA is then transferred to the inner mitochondrial membrane to continue cardiolipin synthesis. Fourth, magnesium-dependent phosphatidate cytidylyltransferase catalyzes the conversion of PA into CDP-diacylglycerol. Fifth, CDP-diacylglycerol--glycerol-3-phosphate 3-phosphatidyltransferase synthesizes phosphatidylglycerophosphate (PGP). Sixth, phosphatidylglycerophosphatase and protein-tyrosine phosphatase dephosphorylates PGP to form phosphatidylglycerol (PG). Last, cardiolipin synthase catalyzes the synthesis of cardiolipin by transferring a phosphatidyl group from a second CDP-diacylglycerol to PG. It requires a divalent metal cation cofactor.

References:
PMID 16678169, PMID 21173190, PMID 22409430, PMID 16460752, PMID 24549054, PMID 7772607, PMID 14702039, PMID 17974005